One subsystem of SRR9275564.asm1 (Gibbons-Lab/2021_microbiome_course_data), a genome-scale metabolic model of an organism or community that the file does not name: 5 reactions and 2 genes.
The model file names no subsystems; reactions are grouped by the subsystem or pathway that their identifiers have in BiGG, VMH, KEGG or MetaCyc, so a group may be only a fragment of its pathway.

- Glucomannan (n=4 repeat units, glc beta-1,4 man) + 3 H2O → D-Glucose + 3 D-Mannose in the cytosol. Hydrolysis of glucomannan, encoded by k141_180_79 and k141_302_2. MetaNetX MNXR100181.
- Glucomannan (n=6 repeat units, glc beta-1,4 man) + 5 H2O → 2 D-Glucose + 4 D-Mannose in the cytosol. Hydrolysis of glucomannan, encoded by k141_180_79 and k141_302_2. MetaNetX MNXR100183.
- H2O + Mannotetraose → D-Mannose + Mannotriose (beta-1,4) in the cytosol. Mannase, encoded by k141_302_2. MetaNetX MNXR101388.
- H2O + Mannotriose (beta-1,4) → D-Mannose + Mannobiose (beta-1,4) in the cytosol. Mannase, encoded by k141_302_2. MetaNetX MNXR101387.
- H2O + Mannobiose (beta-1,4) → 2 D-Mannose in the cytosol. Mannase, encoded by k141_302_2. MetaNetX MNXR101386.

Genes: k141_180_79, k141_302_2

Subsystem: Mannan Metabolism